Pyrimidine metabolism in Xanthomonas sacchari
Subsystem of KBase model GCF_000815185.1, a genome-scale metabolic model of Xanthomonas sacchari. It holds 34 reactions and 30 genes.
The model file names no subsystems; reactions are grouped by the subsystem or pathway that their identifiers have in BiGG, VMH, KEGG or MetaCyc, so a group may be only a fragment of its pathway.

- H2O + dCMP -> Phosphate + Deoxycytidine in the cytosol. 2'-Deoxycytidine 5'-monophosphate phosphohydrolase (EC 3.1.3.-, 3.1.3.5), encoded by SB85_RS03345.
- H2O + H+ + Cytosine -> NH3 + Uracil in the cytosol. Cytosine aminohydrolase (EC 3.5.4.1), encoded by SB85_RS16485.
- Uracil + ribose-5-phosphate -> H2O + Pseudouridine 5'-phosphate in the cytosol. uracil hydro-lyase (adding D-ribose 5-phosphate;pseudouridine-5'-phosphate-forming) (EC 3.2.-.-, 4.2.1.70), encoded by (SB85_RS05590 and SB85_RS06365 and SB85_RS05770) or (SB85_RS02990 and SB85_RS00025 and SB85_RS18315 and SB85_RS14100 and SB85_RS10115).
- Uracil + PRPP -> PPi + H+ + UMP in the cytosol. UMP:diphosphate phospho-alpha-D-ribosyltransferase (EC 2.4.2.9), encoded by SB85_RS05315.
- H2O + UMP -> Phosphate + Uridine in the cytosol. Uridine 5'-monophosphate phosphohydrolase (EC 3.1.3.5), encoded by SB85_RS03345.
- ATP + H+ + UMP -> ADP + UDP in the cytosol. ATP:UMP phosphotransferase (EC 2.7.4.14, 2.7.4.22, 2.7.4.4), no gene assigned.
- PRPP + Orotate -> PPi + H+ + Orotidylic acid in the cytosol. Orotidine-5'-phosphate:diphosphate phospho-alpha-D-ribosyl-transferase (EC 2.4.2.10), encoded by SB85_RS14890.
- H+ + Orotidylic acid -> CO2 + UMP in the cytosol. orotidine-5'-phosphate carboxy-lyase (UMP-forming) (EC 4.1.1.23), encoded by SB85_RS11885.
- H2O + CMP -> Phosphate + Cytidine in the cytosol. Cytidine-5'-monophosphate phosphohydrolase (EC 3.1.3.5, 3.1.3.91), encoded by SB85_RS03345.
- H2O + H+ + 5-Methylcytosine -> NH3 + Thymine in the cytosol. 5-Methylcytosine aminohydrolase (EC 3.5.4.1), encoded by SB85_RS16485.
- Phosphate + Thymidine <-> Thymine + deoxyribose-1-phosphate in the cytosol. thymidine:phosphate deoxy-alpha-D-ribosyltransferase (EC 2.4.2.2, 2.4.2.4), encoded by SB85_RS08475 and SB85_RS08470.
- H2O + UppppU -> UTP + H+ + UMP in the cytosol. P1,P4-bis(5'-uridyl)-tetraphosphate uridylohydrolase (EC 3.6.1.17), encoded by SB85_RS07585.
- H2O + ATP + L-Glutamine + UTP -> ADP + Phosphate + L-Glutamate + CTP + 2 H+ in the cytosol. UTP:L-glutamine amido-ligase (ADP-forming) (EC 6.3.4.2), encoded by SB85_RS19925.
- ATP + NH3 + UTP <-> ADP + Phosphate + CTP + 2 H+ in the cytosol. UTP:ammonia ligase(ADP-forming) (EC 6.3.4.2), encoded by SB85_RS19925.
- H2O + CTP + H+ -> NH3 + UTP in the cytosol. CTP aminohydrolase (EC 3.5.4.13), encoded by SB85_RS05885.
- ATP + UDP <-> ADP + UTP in the cytosol. ATP:UDP phosphotransferase (EC 2.7.4.6), encoded by SB85_RS02850.
- ATP + CDP <-> ADP + CTP in the cytosol. ATP:CDP phosphotransferase (EC 2.7.4.6), encoded by SB85_RS02850.
- H2O + 2 ATP + L-Glutamine + H2CO3 -> 2 ADP + Phosphate + L-Glutamate + 2 H+ + Carbamoylphosphate in the cytosol. hydrogen-carbonate:L-glutamine amido-ligase (ADP-forming, carbamate-phosphorylating) (EC 6.3.5.5), encoded by SB85_RS01410 and SB85_RS01400.
- L-Aspartate + Carbamoylphosphate -> Phosphate + H+ + N-Carbamoyl-L-aspartate in the cytosol. Carbamoyl-phosphate:L-aspartate carbamoyltransferase (EC 2.1.3.2), encoded by SB85_RS19485.
- H+ + N-Carbamoyl-L-aspartate -> H2O + S-Dihydroorotate in the cytosol. (S)-Dihydroorotate amidohydrolase (EC 3.5.2.3), no gene assigned.
- ATP + dCDP <-> ADP + dCTP in the cytosol. ATP:dCDP phosphotransferase (EC 2.7.4.6), encoded by SB85_RS02850.
- H2O + H+ + dCTP -> NH3 + dUTP in the cytosol. dCTP aminohydrolase (EC 3.5.4.13), encoded by SB85_RS05885.
- ATP + dUDP <-> ADP + dUTP in the cytosol. ATP:dUDP phosphotransferase (EC 2.7.4.6), encoded by SB85_RS02850.
- H2O + dUTP -> PPi + 2 H+ + dUMP in the cytosol. dUTP nucleotidohydrolase (EC 3.6.1.19, 3.6.1.23), encoded by SB85_RS14875.
- ATP + Deoxyuridine <-> ADP + H+ + dUMP in the cytosol. ATP:deoxyuridine 5'-phosphotransferase (EC 2.7.1.21), encoded by SB85_RS12100.
- H2O + dUMP -> Phosphate + Deoxyuridine in the cytosol. 2'-Deoxyuridine 5'-monophosphate phosphohydrolase (EC 3.1.3.5), encoded by SB85_RS03345 or SB85_RS19855.
- 5-10-Methylenetetrahydrofolate + dUMP -> dTMP + Dihydrofolate in the cytosol. 5,10-Methylenetetrahydrofolate:dUMP C-methyltransferase (EC 2.1.1.45), encoded by SB85_RS08730.
- H2O + dTMP -> Phosphate + Thymidine in the cytosol. Thymidylate 5'-phosphohydrolase (EC 3.1.3.35, 3.1.3.5), encoded by SB85_RS03345.
- ATP + Thymidine <-> ADP + H+ + dTMP in the cytosol. ATP:thymidine 5'-phosphotransferase (EC 2.7.1.21), encoded by SB85_RS12100.
- ATP + H+ + dTMP <-> ADP + dTDP in the cytosol. ATP:dTMP phosphotransferase (EC 2.7.4.12, 2.7.4.13, 2.7.4.9), encoded by SB85_RS07495.
- ATP + dTDP <-> ADP + TTP in the cytosol. ATP:dTDP phosphotransferase (EC 2.7.4.6), encoded by SB85_RS02850.
- CDP + trdrd -> H2O + dCDP + trdox in the cytosol. 2'-Deoxycytidine diphosphate:oxidized-thioredoxin 2'-oxidoreductase (EC 1.17.4.1), encoded by SB85_RS11555 or SB85_RS11560.
- NADPH + H+ + trdox <-> NADP + trdrd in the cytosol. NADPH:oxidized-thioredoxin oxidoreductase (EC 1.6.4.5, 1.8.1.9), encoded by SB85_RS02045.
- UDP + trdrd -> H2O + dUDP + trdox in the cytosol. 2'-Deoxyuridine 5'-diphosphate:oxidized-thioredoxin 2'-oxidoreductase (EC 1.17.4.1), encoded by SB85_RS11555 or SB85_RS11560.

Genes: SB85_RS02850, SB85_RS03345, SB85_RS11885, SB85_RS16485, SB85_RS14890, SB85_RS08475, SB85_RS08470, SB85_RS12100, SB85_RS05590, SB85_RS06365, SB85_RS05770, SB85_RS02990, SB85_RS00025, SB85_RS18315, SB85_RS14100, SB85_RS10115, SB85_RS05315, SB85_RS19925, SB85_RS19485, SB85_RS07585, SB85_RS05885, SB85_RS01410, SB85_RS01400, SB85_RS11555, SB85_RS11560, SB85_RS19855, SB85_RS14875, SB85_RS07495, SB85_RS02045, SB85_RS08730